De Novo Triacylglycerol Biosynthesis TG(18:0/20:4(8Z,11Z,14Z,17Z)/18:3(6Z,9Z,12Z)) (SMP0018780, PW019655)

Organism: Homo sapiens
Category: Metabolite Pathway / Metabolic

Reactions and transport
1. NADH + Dihydroxyacetone phosphate + Hydrogen Ion => NAD + Glycerol 3-phosphate; catalyst: Glycerol-3-phosphate dehydrogenase [NAD(+)], cytoplasmic (GPD1)
2. Stearoyl-CoA + Glycerol 3-phosphate => Coenzyme A + LPA(18:0/0:0); catalyst: Glycerol-3-phosphate acyltransferase 1, mitochondrial (GPAM)
3. LPA(18:0/0:0) + Eicosatetraenoyl-CoA => Coenzyme A + PA(18:0/20:4(8Z,11Z,14Z,17Z)); catalyst: 1-acyl-sn-glycerol-3-phosphate acyltransferase alpha (AGPAT1)
4. Water + PA(18:0/20:4(8Z,11Z,14Z,17Z)) => DG(18:0/20:4(8Z,11Z,14Z,17Z)/0:0) + Phosphate; catalyst: Phosphatidate phosphatase LPIN1 (LPIN1)
5. DG(18:0/20:4(8Z,11Z,14Z,17Z)/0:0) + gamma-Linolenoyl-CoA => Coenzyme A + TG(18:0/20:4(8Z,11Z,14Z,17Z)/18:3(6Z,9Z,12Z)); catalyst: Diacylglycerol O-acyltransferase 1 (DGAT1)

Linked pathways
Glycolysis via Dihydroxyacetone phosphate

Proteins
Glycerol-3-phosphate acyltransferase 1, mitochondrial (GPAM, Q9HCL2); Glycerol-3-phosphate dehydrogenase [NAD(+)], cytoplasmic (GPD1, P21695); 1-acyl-sn-glycerol-3-phosphate acyltransferase alpha (AGPAT1, Q99943); Diacylglycerol O-acyltransferase 1 (DGAT1, O75907); Phosphatidate phosphatase LPIN1 (LPIN1, Q14693)

Metabolites
Coenzyme A; DG(18:0/20:4(8Z,11Z,14Z,17Z)/0:0); Dihydroxyacetone phosphate; Eicosatetraenoyl-CoA; Glycerol 3-phosphate; Hydrogen Ion; LPA(18:0/0:0); NAD; NADH; PA(18:0/20:4(8Z,11Z,14Z,17Z)); Phosphate; Stearoyl-CoA; TG(18:0/20:4(8Z,11Z,14Z,17Z)/18:3(6Z,9Z,12Z)); Water; gamma-Linolenoyl-CoA

Summary
A triglyceride (TG, triacylglycerol, TAG, or triacylglyceride) is an ester derived from glycerol and three fatty acids. Triglycerides are the main constituents of body fat in humans and other animals, as well as vegetable fat. They are also present in the blood to enable the bidirectional transference of adipose fat and blood glucose from the liver, and are a major component of human skin oils. (Wikipedia) De novo biosynthesis of triglycerides is also known as the phosphatidic acid pathway, and it is mainly associated with the liver and adipose tissue. All membrane-localized enzymes are coloured dark green in the image. First, dihydroxyacetone phosphate (or glycerone phosphate) from glycolysis is used by the cytosolic enzyme glycerol-3-phosphate dehydrogenase [NAD(+)] to synthesize sn-glycerol 3-phosphate. Second, the mitochondrial outer membrane enzyme glycerol-3-phosphate acyltransferase esterifies an acyl-group to the sn-1 position of sn-glycerol 3-phosphate to form 1-acyl-sn-glycerol 3-phosphate (lysophosphatidic acid or LPA). The next three steps are localized to the endoplasmic reticulum membrane. The enzyme 1-acyl-sn-glycerol-3-phosphate acyltransferase converts LPA into phosphatidic acid (1,2-diacyl-sn-glycerol 3-phosphate) by esterifying an acyl-group to the sn-2 position of the glycerol backbone. Next, magnesium-dependent phosphatidate phosphatase catalyzes the conversion of phosphatidic acid into diacylglycerol. Last, the enzyme diacylglycerol O-acyltransferase synthesizes triacylglycerol from diacylglycerol and a fatty acyl-CoA.

References
PMID 18238778, PMID 21873652, PMID 16214399, PMID 8944226, PMID 24549054, PMID 7772607, PMID 14702039, PMID 17974005